1953021.0 (lanl/friendlyNets): Exchange and demand reactions
Organism: Selenomonadaceae bacterium UBA2829
85 reactions.

Boundary reactions, extracellular space, both ways: H+; Fumarate; Succinate; L-methionine R-oxide; Pb; ARSENOBETAINE; PPi; Salicin; L-Proline; Na+; Cd2+; Cbl; GLUM; D-Fructose; Cu2+; L-Leucine; D-Mannitol; chromate; Cys-Gly; NH3; Maltose; K+; Glycerol; Phosphate; L-Methionine; Zn2+; Sucrose; Dulcose; Spermidine; PAN; D-Methionine; L-Aspartate; N-Acetyl-D-glucosamine; L-Alanine; Gly-Cys; Ursin; Putrescine; L-Arabinose; Sorbitol; Heme; D-Alanine; D-Mannose; Fe2+; L-Tryptophan; BET; Co2+; L-Methionine S-oxide; Hg2+; D-Glucose; TRHL; Mg; L-Tyrosine; L-Isoleucine; BIOT; Vitamin B12; L-Valine; L-Phenylalanine; L-Malate; Calomide; Ala-Ala; N-Acetylmuramate; H2O; fe3; O2; CO2.

Boundary reactions, cytosol, leaves the system: Biomass; glycogen(n-1); S-Adenosyl-4-methylthio-2-oxobutanoate.

Boundary reactions, extracellular space, enters the system: L-Lysine; NADP; Thiamin; Mn2+; Folate; Myristic acid; hexadecenoate; AMP; GSH; HYXN; Ca2+; 8-Amino-7-oxononanoate; ddca; Cl-; S-Adenosyl-L-methionine; 1,2-Diacyl-sn-glycerol dioctadecanoyl.

Boundary reactions, extracellular space, leaves the system: 7-8-Diaminononanoate.